AAA027L06Balanced (celawson87/reverseEcology): Peptidoglycan Biosynthesis|Photorespiration (oxidative C2 cycle)|Glutamine synthetases|Peptidoglycan Biosynthesis 2|Glutamine, Glutamate, Aspartate and Asparagine Biosynthesis|Ammonia assimilation
Organism: an organism or community that the file does not name
3 reactions and 2 genes.

1. Undecaprenyl-diphospho-N-acetylmuramoyl-(N-acetylglucosamine)- (rxn03409), EC 6.3.1.2
   ATP + Undecaprenyl-diphospho-N-acetylmuramoyl--N-acetylglucosamine-L-ala-D-glu-meso-2-6-diaminopimeloyl-D-ala-D-ala + NH3 → H+ + Phosphate + ADP + Undecaprenyl-diphospho-N-acetylmuramoyl-(N-acetylglucosamine)-L-alanyl-D-glutaminyl-meso-2,6-diaminopimeloyl-D-alanyl-D-alanine  (cytoplasm)
   Genes: kb|g.236160.CDS.495 or kb|g.236160.CDS.998

2. Undecaprenyl-diphospho-N-acetylmuramoyl-(N-acetylglucosamine)- (rxn03407), EC 6.3.1.2
   ATP + NH3 + Undecaprenyl-diphospho-N-acetylmuramoyl-(N-acetylglucosamine)-L-alanyl-gamma-D-glutamyl-L-lysyl-D-alanyl-D-alanine → H+ + Phosphate + ADP + Undecaprenyl-diphospho-N-acetylmuramoyl-(N-acetylglucosamine)-L-alanyl-D-isoglutaminyl-L-lysyl-D-alanyl-D-alanine  (cytoplasm)
   Genes: kb|g.236160.CDS.495 or kb|g.236160.CDS.998

3. Undecaprenyl-diphospho-N-acetylmuramoyl-(N-acetylglucosamine)- (rxn03406), EC 6.3.1.2
   ATP + NH3 + Undecaprenyl-diphospho-N-acetylmuramoyl-(N-acetylglucosamine)-L-alanyl-D-glutamyl-L-lysyl-D-alanyl-D-alanine → H+ + Phosphate + ADP + Undecaprenyl-diphospho-N-acetylmuramoyl-(N-acetylglucosamine)-L-alanyl-D-glutaminyl-L-lysyl-D-alanyl-D-alanine  (cytoplasm)
   Genes: kb|g.236160.CDS.495 or kb|g.236160.CDS.998

Genes: kb|g.236160.CDS.495, kb|g.236160.CDS.998